Purine synthesis in Streptococcus agalactiae CCUG 44050
Subsystem of AGORA2 Streptococcus agalactiae CCUG 44050, a genome-scale metabolic model of Streptococcus agalactiae CCUG 44050, version 2.01. It holds 11 reactions and 14 genes.

1. adenylsuccinate lyase (ADSL1r), EC 4.3.2.2
   N6-(1,2-Dicarboxyethyl)-AMP <-> AMP + Fumarate  (cytosol)
   Genes: (WP_000572887.1 or SAG0068_RS115885) or (SAG0068_RS115885 or WP_000572887.1)

2. adenylosuccinate lyase (ADSL2r), EC 4.3.2.2
   (S)-2-[5-Amino-1-(5-phospho-D-ribosyl)imidazole-4-carboxamido]succinate <-> 5-Amino-1-(5-Phospho-D-ribosyl)imidazole-4-carboxamide + Fumarate  (cytosol)
   Genes: (WP_000572887.1 or SAG0068_RS115885) or (WP_000572887.1 or SAG0068_RS115885)

3. Phosphoribosylaminoimidazolecarboxamide Formyltransferase (AICART), EC 2.1.2.3
   10-Formyltetrahydrofolate + 5-Amino-1-(5-Phospho-D-ribosyl)imidazole-4-carboxamide <-> 5-Formamido-1-(5-phospho-D-ribosyl)imidazole-4-carboxamide + 5,6,7,8-Tetrahydrofolate  (cytosol)
   Genes: SAG0068_RS115970 and SAG0068_RS115970

4. IMP Cyclohydrolase (IMPC), EC 2.1.2.3, 3.5.4.10
   H2O + IMP <-> 5-Formamido-1-(5-phospho-D-ribosyl)imidazole-4-carboxamide  (cytosol)
   Genes: SAG0068_RS115970 and SAG0068_RS115970

5. Glutamine Phosphoribosyldiphosphate Amidotransferase (GLUPRT), EC 2.4.2.14
   L-glutamine + H2O + 5-Phospho-alpha-D-ribose 1-diphosphate -> L-glutamate + Diphosphate + 5-Phospho-beta-D-ribosylamine  (cytosol)
   Genes: WP_000220676.1 or SAG0068_RS115990

6. phosphoribosylglycinamide synthetase (PRAGS), EC 6.3.4.13
   ATP + Glycine + 5-Phospho-beta-D-ribosylamine -> ADP + N1-(5-Phospho-D-ribosyl)glycinamide + H+ + phosphate  (cytosol)
   Genes: WP_000772169.1 or SAG0068_RS115905

7. phosphoribosylglycinamide formyltransferase, irreversible (GARFTi), EC 2.1.2.2
   10-Formyltetrahydrofolate + N1-(5-Phospho-D-ribosyl)glycinamide -> N2-Formyl-N1-(5-phospho-D-ribosyl)glycinamide + H+ + 5,6,7,8-Tetrahydrofolate  (cytosol)
   Genes: (WP_000685109.1 or SAG0068_RS115980) or (SAG0068_RS115980 or WP_000685109.1)

8. Phosphoribosylformylglycinamidine Synthase (PRFGS), EC 6.3.5.3
   ATP + N2-Formyl-N1-(5-phospho-D-ribosyl)glycinamide + L-glutamine + H2O -> ADP + 2-(Formamido)-N1-(5-phospho-D-ribosyl)acetamidine + L-glutamate + H+ + phosphate  (cytosol)

9. phosphoribosylaminoimidazole synthase (PRAIS), EC 6.3.3.1
   ATP + 2-(Formamido)-N1-(5-phospho-D-ribosyl)acetamidine -> ADP + 5-amino-1-(5-phospho-D-ribosyl)imidazole + 2 H+ + phosphate  (cytosol)
   Genes: (SAG0068_RS115985 or WP_001291328.1) or (SAG0068_RS115985 or WP_001291328.1)

10. Phosphoribosylaminoimidazole carboxylase (AIRC4), EC 4.1.1.21
   5-amino-1-(5-phospho-D-ribosyl)imidazole + ATP + Bicarbonate -> 5-amino-1-(5-phospho-D-ribosyl)imidazole-4-carboxylate + ADP + H+ + phosphate  (cytosol)
   Genes: SAG0068_RS115900 and SAG0068_RS115895

11. phosphoribosylaminoimidazolesuccinocarboxamide synthase (PRASCSi), EC 6.3.2.6
   5-amino-1-(5-phospho-D-ribosyl)imidazole-4-carboxylate + L-aspartate + ATP -> (S)-2-[5-Amino-1-(5-phospho-D-ribosyl)imidazole-4-carboxamido]succinate + ADP + H+ + phosphate  (cytosol)
   Genes: SAG0068_RS120420 or (WP_001291328.1 or SAG0068_RS115985)

Genes: WP_000572887.1, SAG0068_RS115885, SAG0068_RS115970, SAG0068_RS115900, SAG0068_RS115895, WP_000685109.1, SAG0068_RS115980, WP_000220676.1, SAG0068_RS115990, WP_000772169.1, SAG0068_RS115905, SAG0068_RS115985, WP_001291328.1, SAG0068_RS120420